Folate biosynthesis in secondary endosymbiont of Heteropsylla cubana
Subsystem of Path2Models BMID000000142081, a genome-scale metabolic model of secondary endosymbiont of Heteropsylla cubana. It holds 23 reactions and 11 genes.
The model assigns no subsystems; reactions are grouped by the KEGG pathway of their KEGG reaction, so a group may be only a fragment of its pathway. Arrows are two-way because the pipeline did not curate directions.

1. dihydrofolate:NAD+ oxidoreductase, EC 1.5.1.3
   H(+) + NADH(2-) + folate <=> dihydrofolate(2-) + NAD(+)  (intracellular)
   Genes: A35E_00243

2. 5,6,7,8-tetrahydrofolate:NAD+ oxidoreductase, EC 1.5.1.3
   H(+) + NADH(2-) + dihydrofolate(2-) <=> (6S)-5,6,7,8-tetrahydrofolate + NAD(+)  (intracellular)
   Genes: A35E_00243

3. 5,6,7,8-tetrahydrofolate:NAD+ oxidoreductase, EC 1.5.1.3
   2 H(+) + 2 NADH(2-) + folate <=> (6S)-5,6,7,8-tetrahydrofolate + 2 NAD(+)  (intracellular)
   Genes: A35E_00243

4. 5,6,7,8-tetrahydrofolate:NADP+ oxidoreductase, EC 1.5.1.3
   H(+) + dihydrofolate(2-) + NADPH <=> NADP(+) + (6S)-5,6,7,8-tetrahydrofolate  (intracellular)
   Genes: A35E_00243

5. dihydrofolate:NADP+ oxidoreductase, EC 1.5.1.3
   H(+) + NADPH + folate <=> dihydrofolate(2-) + NADP(+)  (intracellular)
   Genes: A35E_00243

6. 7,8-dihydropteroate:L-glutamate ligase (ADP-forming), EC 6.3.2.12, 6.3.2.17
   H(+) + dihydrofolate(2-) + ADP + phosphate <=> ATP + L-glutamate + 7,8-dihydropteroate  (intracellular)
   Genes: A35E_00170

7. 2-amino-4-hydroxy-6-hydroxymethyl-7,8-dihydropteridine-diphosphate:4-aminobenzoate 2-amino-4-hydroxydihydropteridine-6-methenyltransferase, EC 2.5.1.15
   2-Amino-4-hydroxy-6-hydroxymethyl-7,8-dihydropteridine diphosphate + 4-aminobenzoate <=> diphosphate(3-) + 7,8-dihydropteroate  (intracellular)
   Genes: A35E_00589

8. 2-amino-4-hydroxy-6-hydroxymethyl-7,8-dihydropteridine:4-aminobenzoate 2-amino-4-hydroxydihydropteridine-6-methenyltransferase, EC 2.5.1.15
   H2O + 7,8-dihydropteroate <=> 4-aminobenzoate + 2-amino-6-(hydroxymethyl)-7,8-dihydropteridin-4-ol  (intracellular)
   Genes: A35E_00589

9. ATP:2-amino-4-hydroxy-6-hydroxymethyl-7,8-dihydropteridine 6'-pyrophosphotransferase, EC 2.7.6.3
   H(+) + 2-Amino-4-hydroxy-6-hydroxymethyl-7,8-dihydropteridine diphosphate + AMP <=> ATP + 2-amino-6-(hydroxymethyl)-7,8-dihydropteridin-4-ol  (intracellular)
   Genes: A35E_00006

10. 2-amino-4-hydroxy-6-(D-erythro-1,2,3-trihydroxypropyl)-7,8-dihydropteridine glycolaldehyde-lyase, EC 4.1.2.25
   7,8-dihydroneopterin <=> glycolaldehyde + 2-amino-6-(hydroxymethyl)-7,8-dihydropteridin-4-ol  (intracellular)
   Genes: A35E_00314

11. chorismate:L-glutamine aminotransferase, EC 2.6.1.85
   chorismate(2-) + L-glutamine zwitterion <=> 4-amino-4-deoxychorismate(1-) + L-glutamate  (intracellular)
   Genes: A35E_00539

12. Tetrahydrofolyl-[Glu](n):L-glutamate gamma-ligase (ADP-forming), EC 6.3.2.17
   Tetrahydrofolyl-[Glu](n) + ATP + L-glutamate <=> Tetrahydrofolyl-[Glu](n) + ADP + phosphate  (intracellular)
   Genes: A35E_00170

13. Tetrahydrofolate:L-glutamate gamma-ligase (ADP-forming), EC 6.3.2.17
   ATP + (6S)-5,6,7,8-tetrahydrofolate + L-glutamate <=> a tetrahydrofolate-glutamate + ADP + phosphate  (intracellular)
   Genes: A35E_00170

14. 5,6,7,8-tetrahydrofolate:NADP+ oxidoreductase, EC 1.5.1.3
   2 H(+) + 2 NADPH + folate <=> 2 NADP(+) + (6S)-5,6,7,8-tetrahydrofolate  (intracellular)
   Genes: A35E_00243

15. 7-aminomethyl-7-carbaguanine:NADP+ oxidoreductase, EC 1.7.1.13
   3 H(+) + 7-cyano-7-deazaguanine + 2 NADPH <=> 7-ammoniomethyl-7-deazaguanine + 2 NADP(+)  (intracellular)
   Genes: A35E_00413

16. GTP 8,9-hydrolase, EC 3.5.4.16
   H(+) + H2O + GTP <=> Formamidopyrimidine nucleoside triphosphate  (intracellular)
   Genes: A35E_00485

17. formamidopyrimidine nucleoside triphosphate amidohydrolase, EC 3.5.4.16
   H2O + Formamidopyrimidine nucleoside triphosphate <=> 2 H(+) + formate + triaminopyrimidine triphosphate  (intracellular)
   Genes: A35E_00485

18. 2,5-Diaminopyrimidine nucleoside triphosphate mutase, EC 3.5.4.16
   H(+) + triaminopyrimidine triphosphate <=> 2,5-Diamino-6-(5'-triphosphoryl-3',4'-trihydroxy-2'-oxopentyl)- amino-4-oxopyrimidine  (intracellular)
   Genes: A35E_00485

19. 2-Amino-4-hydroxy-6-(erythro-1,2,3-trihydroxypropyl) dihydropteridine triphosphate hydrolase, EC 3.5.4.16
   H(+) + H2O + 7,8-dihydroneopterin 3'-triphosphate(4-) <=> 2,5-Diamino-6-(5'-triphosphoryl-3',4'-trihydroxy-2'-oxopentyl)- amino-4-oxopyrimidine  (intracellular)
   Genes: A35E_00485

20. 7-carboxy-7-carbaguanine:ammonia ligase (ADP-forming), EC 6.3.4.20
   H(+) + H2O + 7-cyano-7-deazaguanine + ADP + phosphate <=> NH4(+) + ATP + 7-carboxy-7-deazaguanine  (intracellular)
   Genes: A35E_00334

21. 6-carboxy-5,6,7,8-tetrahydropterin ammonia-lyase, EC 4.3.99.3
   H(+) + 6-carboxy-5,6,7,8-tetrahydropterin <=> NH4(+) + 7-carboxy-7-deazaguanine  (intracellular)
   Genes: A35E_00416

22. 2-amino-4-hydroxy-6-(erythro-1,2,3-trihydroxypropyl) dihydropteridine triphosphate lyase, EC 4.2.3.12
   H(+) + triphosphate(4-) + 6-pyruvoyl-5,6,7,8-tetrahydropterin <=> H(+) + 7,8-dihydroneopterin 3'-triphosphate(4-)  (intracellular)
   Genes: A35E_00417

23. 7,8-dihydroneopterin 3'-triphosphate acetaldehyde-lyase (6-carboxy-5,6,7,8-tetrahydropterin and triphosphate-forming), EC 4.1.2.50
   H(+) + H2O + 7,8-dihydroneopterin 3'-triphosphate(4-) <=> 2 H(+) + 6-carboxy-5,6,7,8-tetrahydropterin + triphosphate(4-) + acetaldehyde  (intracellular)
   Genes: A35E_00417

Genes: A35E_00243, A35E_00539, A35E_00170, A35E_00589, A35E_00006, A35E_00314, A35E_00485, A35E_00417, A35E_00416, A35E_00334, A35E_00413